beta-Alanine metabolism in Bartonella grahamii as4aup
Subsystem of KBase model GCF_000022725.1, a genome-scale metabolic model of Bartonella grahamii as4aup. It holds 3 reactions and 2 genes.
The model file names no subsystems; reactions are grouped by the subsystem or pathway that their identifiers have in BiGG, VMH, KEGG or MetaCyc, so a group may be only a fragment of its pathway.

1. L-aspartate 1-carboxy-lyase (beta-alanine-forming), EC 4.1.1.11, 4.1.1.15
   L-Aspartate + H+ => CO2 + beta-Alanine  (cytosol)
   KEGG R00489

2. 3-aminopropanal:NAD+ oxidoreductase, EC 1.2.1.-, 1.2.1.19, 1.2.1.3
   NADH + 2 H+ + beta-Alanine <=> H2O + NAD + 3-Aminopropanal  (cytosol)
   Genes: BGR_RS01890
   KEGG R00904

3. (R)-Pantoate:beta-alanine ligase (AMP-forming), EC 6.3.2.1
   ATP + beta-Alanine + Pantoate => PPi + AMP + 2 H+ + PAN  (cytosol)
   Genes: BGR_RS02850
   KEGG R02473